Tryptophan metabolism in Mycoplasma putrefaciens KS1
Subsystem of KBase model GCF_000224105.1, a genome-scale metabolic model of Mycoplasma putrefaciens KS1. It holds 3 reactions.
The model file names no subsystems; reactions are grouped by the subsystem or pathway that their identifiers have in BiGG, VMH, KEGG or MetaCyc, so a group may be only a fragment of its pathway.

- L-Alanine + H+ + Anthranilate => H2O + L-Kynurenine in the cytosol. L-Kynurenine hydrolase (EC 3.7.1.3), no gene assigned.
- Formate + H+ + L-Kynurenine => H2O + N-Formylkynurenine in the cytosol. N-Formyl-L-kynurenine amidohydrolase (EC 3.5.1.9), no gene assigned.
- N-Formylkynurenine => O2 + L-Tryptophan in the cytosol. L-tryptophan:oxygen 2,3-oxidoreductase (decyclizing) (EC 1.13.11.11, 1.13.11.52), no gene assigned.